One subsystem of Mada106 (Talon-Jost/SynCom), a genome-scale metabolic model of an organism or community that the file does not name: 52 reactions and 12 genes.

1. (3R)-3-Hydroxybutanoyl-[acyl-carrier-protein] hydro-lyase, EC 4.2.1.59, 4.2.1.58, 4.2.1.60, 4.2.1.61
   (R)-3-Hydroxybutanoyl-[acyl-carrier protein] => H2O + But-2-enoyl-[acyl-carrier protein]  (cytosol)

2. 3-hydroxyacyl-[acyl-carrier-protein] dehydratase (n-C4:0), EC 4.2.1.59, 4.2.1.58, 4.2.1.60, 4.2.1.61
   (R)-3-Hydroxyacyl-[acyl-carrier protein] <=> H2O + But-2-enoyl-[acyl-carrier protein]  (cytosol)

3. (3R)-3-Hydroxybutanoyl-[acyl-carrier-protein] hydro-lyase, EC 2.3.1.86
   D-3-Hydroxyhexanoyl-[acp] <=> H2O + (2E)-Hexenoyl-[acp]  (cytosol)
   Genes: gnl_DSMZ_unitig_0_quiver_consensus_1199479_1197977 or gnl_DSMZ_unitig_0_quiver_consensus_1283001_1281634 or gnl_DSMZ_unitig_0_quiver_consensus_1560203_1558659 or gnl_DSMZ_unitig_0_quiver_consensus_211652_213187 or gnl_DSMZ_unitig_0_quiver_consensus_2405060_2406517 or gnl_DSMZ_unitig_0_quiver_consensus_502242_503696 or gnl_DSMZ_unitig_0_quiver_consensus_905796_904294

4. Hexanoyl-[acyl-carrier protein]:oxoacyl- and enoyl-reducing and thioester-hydrolysing), EC 2.3.1.86, 2.3.1.85
   H+ + NADPH + (2E)-Hexenoyl-[acp] => NADP + Hexanoyl-ACP  (cytosol)
   Genes: gnl_DSMZ_unitig_0_quiver_consensus_1199479_1197977 or gnl_DSMZ_unitig_0_quiver_consensus_1283001_1281634 or gnl_DSMZ_unitig_0_quiver_consensus_1560203_1558659 or gnl_DSMZ_unitig_0_quiver_consensus_211652_213187 or gnl_DSMZ_unitig_0_quiver_consensus_2405060_2406517 or gnl_DSMZ_unitig_0_quiver_consensus_502242_503696 or gnl_DSMZ_unitig_0_quiver_consensus_905796_904294

5. hexanoyl-[acyl-carrier protein]:malonyl-[acyl-carrier-protein] C-acyltransferase (decarboxylating), EC 2.3.1.86
   H+ + Hexanoyl-ACP + Malonyl-acyl-carrierprotein- => CO2 + 3-oxooctanoyl-acp + ACP  (cytosol)
   Genes: gnl_DSMZ_unitig_0_quiver_consensus_1199479_1197977 or gnl_DSMZ_unitig_0_quiver_consensus_1283001_1281634 or gnl_DSMZ_unitig_0_quiver_consensus_1560203_1558659 or gnl_DSMZ_unitig_0_quiver_consensus_1896569_1897531 or gnl_DSMZ_unitig_0_quiver_consensus_1897956_1899170 or gnl_DSMZ_unitig_0_quiver_consensus_211652_213187 or gnl_DSMZ_unitig_0_quiver_consensus_2405060_2406517 or gnl_DSMZ_unitig_0_quiver_consensus_502242_503696 or gnl_DSMZ_unitig_0_quiver_consensus_905796_904294

6. (3R)-3-Hydroxyoctanoyl-[acyl-carrier-protein]:NADP+ oxidoreductase, EC 2.3.1.86
   NADP + (R)-3-Hydroxyoctanoyl-[acyl-carrier protein] <=> H+ + NADPH + 3-oxooctanoyl-acp  (cytosol)
   Genes: gnl_DSMZ_unitig_0_quiver_consensus_1199479_1197977 or gnl_DSMZ_unitig_0_quiver_consensus_1283001_1281634 or gnl_DSMZ_unitig_0_quiver_consensus_1560203_1558659 or gnl_DSMZ_unitig_0_quiver_consensus_211652_213187 or gnl_DSMZ_unitig_0_quiver_consensus_2405060_2406517 or gnl_DSMZ_unitig_0_quiver_consensus_497391_496633 or gnl_DSMZ_unitig_0_quiver_consensus_502242_503696 or gnl_DSMZ_unitig_0_quiver_consensus_905796_904294

7. (3R)-3-Hydroxypalmitoyl-[acyl-carrier-protein] hydro-lyase, EC 2.3.1.86
   R-3-hydroxypalmitoyl-acyl-carrierprotein- <=> H2O + (2E)-Hexadecenoyl-[acp]  (cytosol)
   Genes: gnl_DSMZ_unitig_0_quiver_consensus_1199479_1197977 or gnl_DSMZ_unitig_0_quiver_consensus_1283001_1281634 or gnl_DSMZ_unitig_0_quiver_consensus_1560203_1558659 or gnl_DSMZ_unitig_0_quiver_consensus_211652_213187 or gnl_DSMZ_unitig_0_quiver_consensus_2405060_2406517 or gnl_DSMZ_unitig_0_quiver_consensus_502242_503696 or gnl_DSMZ_unitig_0_quiver_consensus_905796_904294

8. (3R)-3-Hydroxybutanoyl-[acyl-carrier-protein] hydro-lyase, EC 2.3.1.86
   (R)-3-Hydroxyoctanoyl-[acyl-carrier protein] => H2O + (2E)-Octenoyl-[acp]  (cytosol)
   Genes: gnl_DSMZ_unitig_0_quiver_consensus_1199479_1197977 or gnl_DSMZ_unitig_0_quiver_consensus_1283001_1281634 or gnl_DSMZ_unitig_0_quiver_consensus_1560203_1558659 or gnl_DSMZ_unitig_0_quiver_consensus_211652_213187 or gnl_DSMZ_unitig_0_quiver_consensus_2405060_2406517 or gnl_DSMZ_unitig_0_quiver_consensus_502242_503696 or gnl_DSMZ_unitig_0_quiver_consensus_905796_904294

9. Octanoyl-[acyl-carrier protein]:malonyl-CoA C-acyltransferase(decarboxylating, oxoacyl- and enoyl-reducing and thioester-hydrolysing), EC 2.3.1.86, 2.3.1.85
   H+ + NADPH + (2E)-Octenoyl-[acp] => NADP + Octanoyl-ACP  (cytosol)
   Genes: gnl_DSMZ_unitig_0_quiver_consensus_1199479_1197977 or gnl_DSMZ_unitig_0_quiver_consensus_1283001_1281634 or gnl_DSMZ_unitig_0_quiver_consensus_1560203_1558659 or gnl_DSMZ_unitig_0_quiver_consensus_211652_213187 or gnl_DSMZ_unitig_0_quiver_consensus_2405060_2406517 or gnl_DSMZ_unitig_0_quiver_consensus_502242_503696 or gnl_DSMZ_unitig_0_quiver_consensus_905796_904294

10. Octanoyl-[acyl-carrier protein]:malonyl-[acyl-carrier-protein] C-acyltransferase (decarboxylating), EC 2.3.1.86
   H+ + Octanoyl-ACP + Malonyl-acyl-carrierprotein- => CO2 + 3-oxodecanoyl-acp + ACP  (cytosol)
   Genes: gnl_DSMZ_unitig_0_quiver_consensus_1199479_1197977 or gnl_DSMZ_unitig_0_quiver_consensus_1283001_1281634 or gnl_DSMZ_unitig_0_quiver_consensus_1560203_1558659 or gnl_DSMZ_unitig_0_quiver_consensus_1896569_1897531 or gnl_DSMZ_unitig_0_quiver_consensus_1897956_1899170 or gnl_DSMZ_unitig_0_quiver_consensus_211652_213187 or gnl_DSMZ_unitig_0_quiver_consensus_2405060_2406517 or gnl_DSMZ_unitig_0_quiver_consensus_502242_503696 or gnl_DSMZ_unitig_0_quiver_consensus_905796_904294

11. (3R)-3-Hydroxydecanoyl-[acyl-carrier-protein]:NADP+ oxidoreductase, EC 2.3.1.86
   H+ + NADPH + 3-oxodecanoyl-acp => NADP + (R)-3-Hydroxydecanoyl-[acyl-carrier protein]  (cytosol)
   Genes: gnl_DSMZ_unitig_0_quiver_consensus_1199479_1197977 or gnl_DSMZ_unitig_0_quiver_consensus_1283001_1281634 or gnl_DSMZ_unitig_0_quiver_consensus_1560203_1558659 or gnl_DSMZ_unitig_0_quiver_consensus_211652_213187 or gnl_DSMZ_unitig_0_quiver_consensus_2405060_2406517 or gnl_DSMZ_unitig_0_quiver_consensus_497391_496633 or gnl_DSMZ_unitig_0_quiver_consensus_502242_503696 or gnl_DSMZ_unitig_0_quiver_consensus_905796_904294

12. (3R)-3-Hydroxybutanoyl-[acyl-carrier-protein] hydro-lyase, EC 2.3.1.86
   (R)-3-Hydroxydecanoyl-[acyl-carrier protein] <=> H2O + (2E)-Decenoyl-[acp]  (cytosol)
   Genes: gnl_DSMZ_unitig_0_quiver_consensus_1199479_1197977 or gnl_DSMZ_unitig_0_quiver_consensus_1283001_1281634 or gnl_DSMZ_unitig_0_quiver_consensus_1560203_1558659 or gnl_DSMZ_unitig_0_quiver_consensus_211652_213187 or gnl_DSMZ_unitig_0_quiver_consensus_2405060_2406517 or gnl_DSMZ_unitig_0_quiver_consensus_502242_503696 or gnl_DSMZ_unitig_0_quiver_consensus_905796_904294

13. fatty-acyl-ACP hydrolase, EC 3.1.2.14
   H2O + Octanoyl-ACP => H+ + ACP + octanoate  (cytosol)

14. (3R)-3-Hydroxypalmitoyl-[acyl-carrier-protein] hydro-lyase, EC 2.3.1.86
   HMA <=> H2O + (2E)-Tetradecenoyl-[acp]  (cytosol)
   Genes: gnl_DSMZ_unitig_0_quiver_consensus_1199479_1197977 or gnl_DSMZ_unitig_0_quiver_consensus_1283001_1281634 or gnl_DSMZ_unitig_0_quiver_consensus_1560203_1558659 or gnl_DSMZ_unitig_0_quiver_consensus_211652_213187 or gnl_DSMZ_unitig_0_quiver_consensus_2405060_2406517 or gnl_DSMZ_unitig_0_quiver_consensus_502242_503696 or gnl_DSMZ_unitig_0_quiver_consensus_905796_904294

15. (3R)-3-Hydroxypalmitoyl-[acyl-carrier-protein]:NADP+ oxidoreductase, EC 2.3.1.86
   NADP + R-3-hydroxypalmitoyl-acyl-carrierprotein- <=> H+ + NADPH + 3-oxohexadecanoyl-acp  (cytosol)
   Genes: gnl_DSMZ_unitig_0_quiver_consensus_1199479_1197977 or gnl_DSMZ_unitig_0_quiver_consensus_1283001_1281634 or gnl_DSMZ_unitig_0_quiver_consensus_1560203_1558659 or gnl_DSMZ_unitig_0_quiver_consensus_211652_213187 or gnl_DSMZ_unitig_0_quiver_consensus_2405060_2406517 or gnl_DSMZ_unitig_0_quiver_consensus_497391_496633 or gnl_DSMZ_unitig_0_quiver_consensus_502242_503696 or gnl_DSMZ_unitig_0_quiver_consensus_905796_904294

16. (3R)-3-Hydroxyhexanoyl-[acyl-carrier-protein]:NADP+ oxidoreductase, EC 2.3.1.86
   NADP + D-3-Hydroxyhexanoyl-[acp] <=> H+ + NADPH + 3-Oxohexanoyl-[acp]  (cytosol)
   Genes: gnl_DSMZ_unitig_0_quiver_consensus_1199479_1197977 or gnl_DSMZ_unitig_0_quiver_consensus_1283001_1281634 or gnl_DSMZ_unitig_0_quiver_consensus_1560203_1558659 or gnl_DSMZ_unitig_0_quiver_consensus_211652_213187 or gnl_DSMZ_unitig_0_quiver_consensus_2405060_2406517 or gnl_DSMZ_unitig_0_quiver_consensus_497391_496633 or gnl_DSMZ_unitig_0_quiver_consensus_502242_503696 or gnl_DSMZ_unitig_0_quiver_consensus_905796_904294

17. (3R)-3-Hydroxybutanoyl-[acyl-carrier protein]:NADP+ oxidoreductase, EC 2.3.1.86
   NADP + (R)-3-Hydroxybutanoyl-[acyl-carrier protein] <=> H+ + NADPH + Acetoacetyl-ACP  (cytosol)
   Genes: gnl_DSMZ_unitig_0_quiver_consensus_1199479_1197977 or gnl_DSMZ_unitig_0_quiver_consensus_1283001_1281634 or gnl_DSMZ_unitig_0_quiver_consensus_1560203_1558659 or gnl_DSMZ_unitig_0_quiver_consensus_211652_213187 or gnl_DSMZ_unitig_0_quiver_consensus_2405060_2406517 or gnl_DSMZ_unitig_0_quiver_consensus_497391_496633 or gnl_DSMZ_unitig_0_quiver_consensus_502242_503696 or gnl_DSMZ_unitig_0_quiver_consensus_905796_904294

18. (3R)-3-Hydroxydodecanoyl-[acyl-carrier-protein]:NADP+ oxidoreductase, EC 2.3.1.86
   NADP + D-3-Hydroxydodecanoyl-[acp] <=> H+ + NADPH + 3-oxododecanoyl-acp  (cytosol)
   Genes: gnl_DSMZ_unitig_0_quiver_consensus_1199479_1197977 or gnl_DSMZ_unitig_0_quiver_consensus_1283001_1281634 or gnl_DSMZ_unitig_0_quiver_consensus_1560203_1558659 or gnl_DSMZ_unitig_0_quiver_consensus_211652_213187 or gnl_DSMZ_unitig_0_quiver_consensus_2405060_2406517 or gnl_DSMZ_unitig_0_quiver_consensus_497391_496633 or gnl_DSMZ_unitig_0_quiver_consensus_502242_503696 or gnl_DSMZ_unitig_0_quiver_consensus_905796_904294

19. (3R)-3-Hydroxytetradecanoyl-[acyl-carrier-protein]:NADP+ oxidoreductase, EC 2.3.1.86
   NADP + HMA <=> H+ + NADPH + 3-oxotetradecanoyl-acp  (cytosol)
   Genes: gnl_DSMZ_unitig_0_quiver_consensus_1199479_1197977 or gnl_DSMZ_unitig_0_quiver_consensus_1283001_1281634 or gnl_DSMZ_unitig_0_quiver_consensus_1560203_1558659 or gnl_DSMZ_unitig_0_quiver_consensus_211652_213187 or gnl_DSMZ_unitig_0_quiver_consensus_2405060_2406517 or gnl_DSMZ_unitig_0_quiver_consensus_497391_496633 or gnl_DSMZ_unitig_0_quiver_consensus_502242_503696 or gnl_DSMZ_unitig_0_quiver_consensus_905796_904294

20. Tetradecanoyl-[acyl-carrier protein]:malonyl-[acyl-carrier-protein] C-acyltransferase (decarboxylating), EC 2.3.1.86
   H+ + Myristoyl-ACP + Malonyl-acyl-carrierprotein- => CO2 + 3-oxohexadecanoyl-acp + ACP  (cytosol)
   Genes: gnl_DSMZ_unitig_0_quiver_consensus_1199479_1197977 or gnl_DSMZ_unitig_0_quiver_consensus_1283001_1281634 or gnl_DSMZ_unitig_0_quiver_consensus_1560203_1558659 or gnl_DSMZ_unitig_0_quiver_consensus_1896569_1897531 or gnl_DSMZ_unitig_0_quiver_consensus_1897956_1899170 or gnl_DSMZ_unitig_0_quiver_consensus_211652_213187 or gnl_DSMZ_unitig_0_quiver_consensus_2405060_2406517 or gnl_DSMZ_unitig_0_quiver_consensus_502242_503696 or gnl_DSMZ_unitig_0_quiver_consensus_905796_904294

21. butyryl-[acyl-carrier protein]:malonyl-[acyl-carrier-protein] C-acyltransferase (decarboxylating), EC 2.3.1.86
   H+ + Butyryl-ACP + Malonyl-acyl-carrierprotein- => CO2 + 3-Oxohexanoyl-[acp] + ACP  (cytosol)
   Genes: gnl_DSMZ_unitig_0_quiver_consensus_1199479_1197977 or gnl_DSMZ_unitig_0_quiver_consensus_1283001_1281634 or gnl_DSMZ_unitig_0_quiver_consensus_1560203_1558659 or gnl_DSMZ_unitig_0_quiver_consensus_1896569_1897531 or gnl_DSMZ_unitig_0_quiver_consensus_1897956_1899170 or gnl_DSMZ_unitig_0_quiver_consensus_211652_213187 or gnl_DSMZ_unitig_0_quiver_consensus_2405060_2406517 or gnl_DSMZ_unitig_0_quiver_consensus_502242_503696 or gnl_DSMZ_unitig_0_quiver_consensus_905796_904294

22. Decanoyl-[acyl-carrier protein]:malonyl-[acyl-carrier-protein] C-acyltransferase (decarboxylating), EC 2.3.1.86
   H+ + Decanoyl-ACP + Malonyl-acyl-carrierprotein- => CO2 + 3-oxododecanoyl-acp + ACP  (cytosol)
   Genes: gnl_DSMZ_unitig_0_quiver_consensus_1199479_1197977 or gnl_DSMZ_unitig_0_quiver_consensus_1283001_1281634 or gnl_DSMZ_unitig_0_quiver_consensus_1560203_1558659 or gnl_DSMZ_unitig_0_quiver_consensus_1896569_1897531 or gnl_DSMZ_unitig_0_quiver_consensus_1897956_1899170 or gnl_DSMZ_unitig_0_quiver_consensus_211652_213187 or gnl_DSMZ_unitig_0_quiver_consensus_2405060_2406517 or gnl_DSMZ_unitig_0_quiver_consensus_502242_503696 or gnl_DSMZ_unitig_0_quiver_consensus_905796_904294

23. Dodecanoyl-[acyl-carrier protein]: malonyl-CoA C-acyltransferase(decarboxylating, oxoacyl- and enoyl-reducing and thioester-hydrolysing), EC 2.3.1.86, 2.3.1.85
   H+ + NADPH + (2E)-Dodecenoyl-[acp] => NADP + Dodecanoyl-ACP  (cytosol)
   Genes: gnl_DSMZ_unitig_0_quiver_consensus_1199479_1197977 or gnl_DSMZ_unitig_0_quiver_consensus_1283001_1281634 or gnl_DSMZ_unitig_0_quiver_consensus_1560203_1558659 or gnl_DSMZ_unitig_0_quiver_consensus_211652_213187 or gnl_DSMZ_unitig_0_quiver_consensus_2405060_2406517 or gnl_DSMZ_unitig_0_quiver_consensus_502242_503696 or gnl_DSMZ_unitig_0_quiver_consensus_905796_904294

24. dodecanoyl-[acyl-carrier-protein]:malonyl-[acyl-carrier-protein] C-acyltransferase (decarboxylating), EC 2.3.1.86
   H+ + Dodecanoyl-ACP + Malonyl-acyl-carrierprotein- => CO2 + 3-oxotetradecanoyl-acp + ACP  (cytosol)
   Genes: gnl_DSMZ_unitig_0_quiver_consensus_1199479_1197977 or gnl_DSMZ_unitig_0_quiver_consensus_1283001_1281634 or gnl_DSMZ_unitig_0_quiver_consensus_1560203_1558659 or gnl_DSMZ_unitig_0_quiver_consensus_1896569_1897531 or gnl_DSMZ_unitig_0_quiver_consensus_1897956_1899170 or gnl_DSMZ_unitig_0_quiver_consensus_211652_213187 or gnl_DSMZ_unitig_0_quiver_consensus_2405060_2406517 or gnl_DSMZ_unitig_0_quiver_consensus_502242_503696 or gnl_DSMZ_unitig_0_quiver_consensus_905796_904294

25. Dodecanoyl-[acyl-carrier-protein] hydrolase, EC 3.1.2.21
   H2O + Dodecanoyl-ACP => H+ + ACP + ddca  (cytosol)
   Genes: gnl_DSMZ_unitig_0_quiver_consensus_2883612_2885765 or gnl_DSMZ_unitig_0_quiver_consensus_2921462_2923654

26. (3R)-3-Hydroxypalmitoyl-[acyl-carrier protein] hydro-lyase, EC 4.2.1.59, 4.2.1.58, 4.2.1.60, 4.2.1.61
   R-3-hydroxypalmitoyl-acyl-carrierprotein- <=> H2O + 2-Hexadecenoyl-[acyl-carrier protein]  (cytosol)

27. 3-oxoacyl-[acyl-carrier-protein] synthase (n-C12:1), EC 2.3.1.179, 2.3.1.41
   H+ + Malonyl-acyl-carrierprotein- + cis-dec-3-enoyl-[acyl-carrier protein] => CO2 + ACP + 3-oxo-cis-dodec-5-enoyl-[acyl-carrier protein]  (cytosol)
   Genes: gnl_DSMZ_unitig_0_quiver_consensus_1897956_1899170

28. 3-oxoacyl-[acyl-carrier-protein] reductase (n-C12:1), EC 1.1.1.100
   H+ + NADPH + 3-oxo-cis-dodec-5-enoyl-[acyl-carrier protein] <=> NADP + (R)-3-hydroxy-cis-dodec-5-enoyl-[acyl-carrier protein]  (cytosol)
   Genes: gnl_DSMZ_unitig_0_quiver_consensus_497391_496633

29. 3-hydroxyacyl-[acyl-carrier-protein] dehydratase (n-C12:1), EC 4.2.1.59, 4.2.1.58, 4.2.1.60, 4.2.1.61
   (R)-3-hydroxy-cis-dodec-5-enoyl-[acyl-carrier protein] => H2O + trans-3-cis-5-dodecenoyl-[acyl-carrier protein]  (cytosol)

30. 3-oxoacyl-[acyl-carrier-protein] synthase (n-C14:1), EC 2.3.1.179, 2.3.1.41
   H+ + Malonyl-acyl-carrierprotein- + cis-dodec-5-enoyl-[acyl-carrier protein] => CO2 + ACP + 3-oxo-cis-myristol-7-eoyl-[acyl-carrier protein]  (cytosol)
   Genes: gnl_DSMZ_unitig_0_quiver_consensus_1897956_1899170

31. 3-oxoacyl-[acyl-carrier-protein] reductase (n-C14:1), EC 1.1.1.100
   H+ + NADPH + 3-oxo-cis-myristol-7-eoyl-[acyl-carrier protein] <=> NADP + (R)-3-hydroxy-cis-myristol-7-eoyl-[acyl-carrier protein]  (cytosol)
   Genes: gnl_DSMZ_unitig_0_quiver_consensus_497391_496633

32. 3-hydroxyacyl-[acyl-carrier-protein] dehydratase (n-C14:1), EC 4.2.1.59, 4.2.1.58, 4.2.1.60, 4.2.1.61
   (R)-3-hydroxy-cis-myristol-7-eoyl-[acyl-carrier protein] => H2O + trans-3-cis-7-myristoleoyl-[acyl-carrier protein]  (cytosol)

33. 3-oxoacyl-[acyl-carrier-protein] synthase (n-C16:1), EC 2.3.1.179, 2.3.1.41
   H+ + Malonyl-acyl-carrierprotein- + Tetradecenoyl-ACP => CO2 + ACP + 3-oxo-cis-palm-9-eoyl-[acyl-carrier protein]  (cytosol)
   Genes: gnl_DSMZ_unitig_0_quiver_consensus_1897956_1899170

34. 3-oxoacyl-[acyl-carrier-protein] reductase (n-C16:1), EC 1.1.1.100
   H+ + NADPH + 3-oxo-cis-palm-9-eoyl-[acyl-carrier protein] <=> NADP + (R)-3-hydroxy-cis-palm-9-eoyl-[acyl-carrier protein]  (cytosol)
   Genes: gnl_DSMZ_unitig_0_quiver_consensus_497391_496633

35. 3-hydroxyacyl-[acyl-carrier-protein] dehydratase (n-C16:1), EC 4.2.1.59, 4.2.1.58, 4.2.1.60, 4.2.1.61
   (R)-3-hydroxy-cis-palm-9-eoyl-[acyl-carrier protein] => H2O + trans-3-cis-9-palmitoleoyl-[acyl-carrier protein]  (cytosol)

36. 3-oxoacyl-[acyl-carrier-protein] synthase (n-C18:0), EC 2.3.1.179, 2.3.1.41
   H+ + Malonyl-acyl-carrierprotein- + Palmitoyl-ACP => CO2 + ACP + 3-Oxooctadecanoyl-[acyl-carrier protein]  (cytosol)
   Genes: gnl_DSMZ_unitig_0_quiver_consensus_1897956_1899170

37. 3-oxoacyl-[acyl-carrier-protein] reductase (n-C18:0), EC 1.1.1.100
   H+ + NADPH + 3-Oxooctadecanoyl-[acyl-carrier protein] <=> NADP + R-3-Hydroxyoctadecanoyl-acyl-carrierprotein-  (cytosol)
   Genes: gnl_DSMZ_unitig_0_quiver_consensus_497391_496633

38. 3-hydroxyacyl-[acyl-carrier-protein] dehydratase (n-C18:0), EC 4.2.1.59, 4.2.1.58, 4.2.1.60, 4.2.1.61
   R-3-Hydroxyoctadecanoyl-acyl-carrierprotein- => H2O + trans-octadec-2-enoyl-[acyl-carrier protein]  (cytosol)

39. 3-oxoacyl-[acyl-carrier-protein] synthase (n-C18:1), EC 2.3.1.179, 2.3.1.41
   H+ + Malonyl-acyl-carrierprotein- + Hexadecenoyl-ACP => CO2 + ACP + 3-oxo-cis-vacc-11-enoyl-[acyl-carrier protein]  (cytosol)
   Genes: gnl_DSMZ_unitig_0_quiver_consensus_1897956_1899170

40. 3-oxoacyl-[acyl-carrier-protein] reductase (n-C18:1), EC 1.1.1.100
   H+ + NADPH + 3-oxo-cis-vacc-11-enoyl-[acyl-carrier protein] <=> NADP + (R)-3-hydroxy-cis-vacc-11-enoyl-[acyl-carrier protein]  (cytosol)
   Genes: gnl_DSMZ_unitig_0_quiver_consensus_497391_496633

41. 3-hydroxyacyl-[acyl-carrier-protein] dehydratase (n-C18:1), EC 4.2.1.59, 4.2.1.58, 4.2.1.60, 4.2.1.61
   (R)-3-hydroxy-cis-vacc-11-enoyl-[acyl-carrier protein] => H2O + trans-3-cis-11-vacceoyl-[acyl-carrier protein]  (cytosol)

42. fatty-acyl-ACP hydrolase, EC 3.1.2.14
   H2O + Decanoyl-ACP => H+ + ACP + Decanoate  (cytosol)

43. fatty-acyl-ACP hydrolase, EC 3.1.2.14
   H2O + Myristoyl-ACP => H+ + ACP + Myristic acid  (cytosol)

44. fatty-acyl-ACP hydrolase, EC 3.1.2.14
   H2O + Octadecanoyl-ACP => H+ + ACP + ocdca  (cytosol)

45. b-ketoacyl synthetase (Iso-C14:0), EC 2.3.1.179, 2.3.1.41
   12 H+ + 8 NADPH + 4 Malonyl-acyl-carrierprotein- + Iso-C6:0 ACP => 4 H2O + 4 CO2 + 8 NADP + 4 ACP + Iso-C14:0 ACP  (cytosol)
   Genes: gnl_DSMZ_unitig_0_quiver_consensus_1897956_1899170

46. b-ketoacyl synthetase (Iso-C15:0), EC 2.3.1.179, 2.3.1.41
   12 H+ + 8 NADPH + 4 Malonyl-acyl-carrierprotein- + Iso-C7:0 ACP => 4 H2O + 4 CO2 + 8 NADP + 4 ACP + iso-C15:0 ACP  (cytosol)
   Genes: gnl_DSMZ_unitig_0_quiver_consensus_1897956_1899170

47. b-ketoacyl synthetase (C15:0), EC 2.3.1.179, 2.3.1.41
   15 H+ + 10 NADPH + 5 Malonyl-acyl-carrierprotein- + Fatty Acid (n-C5:0 ACP) => 5 H2O + 5 CO2 + 10 NADP + 5 ACP + pentadecanoyl-ACP (n-C15:0ACP)  (cytosol)
   Genes: gnl_DSMZ_unitig_0_quiver_consensus_1897956_1899170

48. b-ketoacyl synthetase (Iso-C16:0), EC 2.3.1.179, 2.3.1.41
   15 H+ + 10 NADPH + 5 Malonyl-acyl-carrierprotein- + Iso-C6:0 ACP => 5 H2O + 5 CO2 + 10 NADP + 5 ACP + Iso-C16:0 ACP  (cytosol)
   Genes: gnl_DSMZ_unitig_0_quiver_consensus_1897956_1899170

49. b-ketoacyl synthetase (C17:0), EC 2.3.1.179, 2.3.1.41
   18 H+ + 12 NADPH + 6 Malonyl-acyl-carrierprotein- + Fatty Acid (n-C5:0 ACP) => 6 H2O + 6 CO2 + 12 NADP + 6 ACP + heptadecanoyl-ACP (n-C17:0ACP)  (cytosol)
   Genes: gnl_DSMZ_unitig_0_quiver_consensus_1897956_1899170

50. MALONYL-ACPDECARBOX-RXN, EC 2.3.1.179, 2.3.1.41
   H+ + Malonyl-acyl-carrierprotein- => CO2 + Acetyl-ACP  (cytosol)
   Genes: gnl_DSMZ_unitig_0_quiver_consensus_1897956_1899170

51. Acyl-[acyl-carrier-protein]:malonyl-[acyl-carrier-protein] C-acyltransferase (decarboxylating), EC 2.3.1.86
   H+ + Malonyl-acyl-carrierprotein- + Acetyl-ACP => CO2 + Acetoacetyl-ACP + ACP  (cytosol)
   Genes: gnl_DSMZ_unitig_0_quiver_consensus_1199479_1197977 or gnl_DSMZ_unitig_0_quiver_consensus_1283001_1281634 or gnl_DSMZ_unitig_0_quiver_consensus_1560203_1558659 or gnl_DSMZ_unitig_0_quiver_consensus_1896569_1897531 or gnl_DSMZ_unitig_0_quiver_consensus_1897956_1899170 or gnl_DSMZ_unitig_0_quiver_consensus_211652_213187 or gnl_DSMZ_unitig_0_quiver_consensus_2405060_2406517 or gnl_DSMZ_unitig_0_quiver_consensus_502242_503696 or gnl_DSMZ_unitig_0_quiver_consensus_905796_904294

52. RXN-9548, EC 3.1.2.14
   H2O + Stearoyl-[acyl-carrier protein] => H+ + ACP + ocdca  (cytosol)

Subsystem: tetradecanoate biosynthesis (mitochondria)